reduced_model_S9 (LewisLabUCSD/iCHO3K): COA METABOLISM
Organism: an organism or community that the file does not name
19 reactions and 13 genes.

reaction | equation | compartment | EC | gene rule | PMID
r0580: N-((R)-Pantothenoyl)-L-cysteine carboxy-lyase Pantothenate and CoA biosynthesis EC:4.1.1.30 | H+ + n-[(r)-pantothenoyl]-l-cysteinate ⇌ co2 + pantetheine | cytosol | 4.1.1.30 | - | -
r0578: ATP:pantetheine 4'-phosphotransferase | atp c10h12n5o13p3 + pantetheine → H+ + adp c10h12n5o10p2 + pantetheine 4'-phosphate | cytosol | - | Pank3 or Pank2 or Pank1 or Pank4 | -
PAN4PP: phosphatase (pan4p) | h2o + pantetheine 4'-phosphate → phosphate + pantetheine | cytosol | 3.1.3.- | - | -
PNTEH: Hydrolase Class ( RXN R02973) | h2o + pantetheine → (r)-pantothenate + cysteamine | cytosol | 3.5.1.92 | Vnn1 | -
PNTK: pantothenate kinase | atp c10h12n5o13p3 + (r)-pantothenate → H+ + adp c10h12n5o10p2 + d-4'-phosphopantothenate | cytosol | 2.7.1.33 | Pank3 or Pank2 or Pank1 or Pank4 | -
PPNCL2: (R)-4-Phosphopantothenate:L-cysteine ligase EC:6.3.2.5 | l-cysteine + ctp c9h12n3o14p3 + d-4'-phosphopantothenate → H+ + diphosphate + cmp c9h12n3o8p + n-((r)-4-phosphopantothenoyl)-l-cysteine | cytosol | 6.3.2.5 | Ppcs | -
PPCDC: phosphopantothenoylcysteine decarboxylase | H+ + n-((r)-4-phosphopantothenoyl)-l-cysteine → co2 + pantetheine 4'-phosphate | cytosol | 4.1.1.36 | Ppcdc | -
PTPAT: Phosphopantetheine adenylyltransferase (EC 2.7.7.3) | atp c10h12n5o13p3 + H+ + pantetheine 4'-phosphate → diphosphate + dephospho-coa | cytosol | - | Coasy | -
DPCOAK: dephospho-CoA kinase | atp c10h12n5o13p3 + dephospho-coa → H+ + CoA + adp c10h12n5o10p2 | cytosol | 2.7.1.24 | Coasy | -
PPNCL3: phosphopantothenate-cysteine ligase | atp c10h12n5o13p3 + l-cysteine + d-4'-phosphopantothenate → amp c10h12n5o7p + H+ + diphosphate + n-((r)-4-phosphopantothenoyl)-l-cysteine | cytosol | 6.3.2, 6.3.2.5 | Ppcs | -
r0679: ATP:pantothenate 4-phosphotransferase | atp c10h12n5o13p3 + n-[(r)-pantothenoyl]-l-cysteinate → H+ + adp c10h12n5o10p2 + n-((r)-4-phosphopantothenoyl)-l-cysteine | cytosol | 2.7.1.33 | Pank3 or Pank2 or Pank1 or Pank4 | -
r0680: ATP:pantothenate 4-phosphotransferase | atp c10h12n5o13p3 + n-[(r)-pantothenoyl]-l-cysteinate → H+ + adp c10h12n5o10p2 + n-((r)-4-phosphopantothenoyl)-l-cysteine | mitochondrion | 2.7.1.33 | Pank3 or Pank2 or Pank1 or Pank4 | -
r0614: N-[(R)-4-Phosphopantothenoyl]-L-cysteine carboxy-lyase Pantothenate and CoA biosynthesis EC:4.1.1.36 | H+ + n-((r)-4-phosphopantothenoyl)-l-cysteine ⇌ co2 + pantetheine 4'-phosphate | mitochondrion | 4.1.1.36 | Ppcdc | -
r0590: ATP:pantetheine-4-phosphate adenylyltransferase Pantothenate and CoA biosynthesis EC:2.7.7.3 | H+ + atp c10h12n5o13p3 + pantetheine 4'-phosphate → diphosphate + dephospho-coa | mitochondrion | - | Coasy | -
r0033: ATP:dephospho-CoA 3-phosphotransferase Pantothenate and CoA biosynthesis EC:2.7.1.24 | atp c10h12n5o13p3 + dephospho-coa → CoA + H+ + adp c10h12n5o10p2 | mitochondrion | - | Coasy | -
LAPCOAl: Lysosomal Acid Phosphorylase (CoA) | h2o + CoA → phosphate + dephospho coenzyme a | lysosome | - | Acp2 or Acp3 or Acp6 or Acp5 | -
r0579: ATP:pantothenate 4-phosphotransferase Pantothenate and CoA biosynthesis EC:2.7.1.33 | atp c10h12n5o13p3 + pantetheine → H+ + adp c10h12n5o10p2 + pantetheine 4'-phosphate | mitochondrion | 2.7.1.33, 2.7.1.34 | Pank3 or Pank2 or Pank1 or Pank4 | -
r0368: phosphopantetheinyl transferase | CoA + apoprotein → adenosine 3',5'-bismonophosphate + acyl carrier protein | cytosol | 2.7.8.7 | Aasdhppt | -
r0366: [Acyl-carrier-protein] 4-pantetheine-phosphohydrolase Pantothenate and CoA biosynthesis EC:3.1.4.14 | h2o + acyl carrier protein → apoprotein + pantetheine 4'-phosphate | cytosol | 3.1.4.14 | - | -

Genes: Aasdhppt, Pank3, Pank2, Pank1, Pank4, Coasy, Acp2, Acp3, Acp6, Acp5, Vnn1, Ppcdc, Ppcs